Biotin metabolism in Haemophilus influenzae PittGG
Subsystem of 374931.10 (emmamglass/PATHGENN), a genome-scale metabolic model of Haemophilus influenzae PittGG. It holds 7 reactions and 8 genes.
The model file names no subsystems; reactions are grouped by the subsystem or pathway that their identifiers have in BiGG, VMH, KEGG or MetaCyc, so a group may be only a fragment of its pathway.
Identifiers like hiq:CGSHiGG_03730 are KEGG genes, often of other species, which seem to stand in for this genome's matching genes.

1. Biotin:CoA ligase (AMP-forming) (rxn00792_c), EC 6.2.1.11, 6.3.4.10, 6.3.4.11
   BIOT + ATP -> Biotinyl-5-AMP + PPi  (cytosol)
   Genes: hiq:CGSHiGG_03730

2. Biotinyl-5'-AMP:apo-[carboxylase] ligase (AMP-forming) (rxn06864_c), EC 6.3.4.10, 6.3.4.11, 6.3.4.15
   Apo-[carboxylase] + Biotinyl-5-AMP <-> Holo-[carboxylase] + AMP + 2 H+  (cytosol)
   Genes: hiq:CGSHiGG_03730

3. Pimelyl-[Acyl-Carrier Protein] Methyl Ester Hydrolase (rxn16573_c), EC 3.1.1.85
   O-[S-(6-methoxycarbonylhexanoyl)pantetheine-4'-phosphoryl]-L-serine(1-) residue + H2O <-> 7-Hydroxy-7-oxoheptanoyl-[acyl-carrier protein] + Methanol  (cytosol)
   Genes: hiq:CGSHiGG_00195

4. S-Adenosyl-L-Methionine:Malonyl-Coa O-Methyltransferase (rxn16385_c), EC 2.1.1.197
   S-Adenosyl-L-methionine + Malonyl-CoA <-> Malonyl-CoA methyl ester + S-Adenosyl-homocysteine  (cytosol)
   Genes: vas:GT360_05015 or hiq:CGSHiGG_00200

5. 6-Carboxyhexanoyl-Coa:L-Alanine C-Carboxyhexanoyltransferase (Decarboxylating) (rxn02297_c), EC 2.3.1.47
   Pimeloyl-CoA + L-Alanine + H+ <-> 8-Amino-7-oxononanoate + CoA + CO2  (cytosol)
   Genes: hit:NTHI1580

6. 7,8-diaminonanoate transaminase (rxn27779_c), EC 2.6.1.62
   8-Amino-7-oxononanoate + S-Adenosyl-L-methionine <-> S-Adenosyl-4-methylthio-2-oxobutanoate + 7-8-Diaminononanoate  (cytosol)
   Genes: hiq:CGSHiGG_00185

7. 7,8-Diaminononanoate:carbon-dioxide cyclo-ligase (rxn27785_c), EC 6.3.3.3
   7-8-Diaminononanoate + ATP + CO2 -> Dethiobiotin + ADP + Phosphate + 3 H+  (cytosol)
   Genes: hiq:CGSHiGG_01110 or hiq:CGSHiGG_00205